Cardiolipin Biosynthesis CL(18:1(8Z)/18:1(8Z)/18:2(9Z,12Z)/20:4(5Z,8Z,11Z,14Z)) (SMP0213818)

Organism: Homo sapiens
Category: Metabolite Pathway / Metabolic

Summary:
Cardiolipin (CL) is an important component of the inner mitochondrial membrane where it constitutes about 20% of the total lipid composition. It is essential for the optimal function of numerous enzymes that are involved in mitochondrial energy metabolism (Wikipedia). Cardiolipin biosynthesis occurs mainly in the mitochondria, but there also exists an alternative synthesis route for CDP-diacylglycerol that takes place in the endoplasmic reticulum. This second route may supplement this pathway. All membrane-localized enzymes are coloured dark green in the image. First, dihydroxyacetone phosphate (or glycerone phosphate) from glycolysis is used by the cytosolic enzyme glycerol-3-phosphate dehydrogenase [NAD(+)] to synthesize sn-glycerol 3-phosphate. Second, the mitochondrial outer membrane enzyme glycerol-3-phosphate acyltransferase esterifies an acyl-group to the sn-1 position of sn-glycerol 3-phosphate to form 1-acyl-sn-glycerol 3-phosphate (lysophosphatidic acid or LPA). Third, the enzyme 1-acyl-sn-glycerol-3-phosphate acyltransferase converts LPA into phosphatidic acid (PA or 1,2-diacyl-sn-glycerol 3-phosphate) by esterifying an acyl-group to the sn-2 position of the glycerol backbone. PA is then transferred to the inner mitochondrial membrane to continue cardiolipin synthesis. Fourth, magnesium-dependent phosphatidate cytidylyltransferase catalyzes the conversion of PA into CDP-diacylglycerol. Fifth, CDP-diacylglycerol--glycerol-3-phosphate 3-phosphatidyltransferase synthesizes phosphatidylglycerophosphate (PGP). Sixth, phosphatidylglycerophosphatase and protein-tyrosine phosphatase dephosphorylates PGP to form phosphatidylglycerol (PG). Last, cardiolipin synthase catalyzes the synthesis of cardiolipin by transferring a phosphatidyl group from a second CDP-diacylglycerol to PG. It requires a divalent metal cation cofactor.

References:
PMID 16678169, PMID 21173190, PMID 22409430, PMID 18238778, PMID 24549054, PMID 7772607, PMID 14702039, PMID 17974005